Propanoate metabolism in Acinetobacter baumannii OIFC032
Subsystem of AGORA2 Acinetobacter baumannii OIFC032, a genome-scale metabolic model of Acinetobacter baumannii OIFC032, version 2.01. It holds 8 reactions and 11 genes.

reaction | equation | compartment | EC | gene rule | PMID
AACOAT: Acetoacetyl Coenzyme A:Acetate Coa-Transferase | Acetoacetate + ATP + CoA → Acetoacetyl-CoA + AMP + Diphosphate | cytosol | 6.2.1.16 | (ACIN5032_RS06375 or ACIN5032_RS11360) or ((ACIN5032_RS13615 or ACIN5032_RS11360 or ACIN5032_RS05410 or ACIN5032_RS06375) and unknown gene) | -
ACCOAL: Acetate Coenzyme A Ligase (ADP-Forming) | ATP + CoA + Propionate → ADP + phosphate + Propanoyl-CoA | cytosol | 6.2.1.13 | unknown gene and ACIN5032_RS20715 | -
MCITS: 2-Methylcitrate Synthase | H2O + Oxaloacetate + Propanoyl-CoA → 2-methylcitrate(3-) + CoA + H+ | cytosol | 2.3.3.5 | ACIN5032_RS22025 | -
MCITD: 2-methylcitrate dehydratase | 2-methylcitrate(3-) → (Z)-but-2-ene-1,2,3-tricarboxylate + H2O | cytosol | 4.2.1.79 | ACIN5032_RS22030 | -
MICITDr: 2-Methylisocitrate Dehydratase | (Z)-but-2-ene-1,2,3-tricarboxylate + H2O ⇌ (2S,3R)-3-hydroxybutane-1,2,3-tricarboxylate | cytosol | 4.2.1.99 | ACIN5032_RS15070 | -
MCITL2: methylisocitrate lyase | (2S,3R)-3-hydroxybutane-1,2,3-tricarboxylate ⇌ Pyruvate + Succinate | cytosol | 4.1.3.30 | ACIN5032_RS22020 | -
PTA2: Phosphate acetyltransferase | phosphate + Propanoyl-CoA → CoA + Propanoyl phosphate | cytosol | 2.3.1.8 | ACIN5032_RS06795 | -
PPAKr: Propionate kinase | ADP + Propanoyl phosphate ⇌ ATP + Propionate | cytosol | 2.7.2.1 | ACIN5032_RS06800 | -